methylaspartate cycle in an organism or community that the file does not name
Subsystem of GCA_000010425.1 (dienerlab/2026_strain_course), a genome-scale metabolic model of an organism or community that the file does not name. It holds 28 reactions and 9 genes.

1. L-Glutamate:NAD+ oxidoreductase (deaminating), EC 1.4.1.3
   H2O + NAD + L-Glutamate <-> H+ + NADH + 2-Oxoglutarate + NH3  (cytosol)
   Genes: AP009256_1_8

2. acetyl-CoA:oxaloacetate C-acetyltransferase (thioester-hydrolysing), EC 2.3.3.3, 2.3.3.16, 2.3.3.1
   H2O + Acetyl-CoA + Oxaloacetate -> H+ + CoA + Citrate  (cytosol)
   Genes: AP009256_1_474

3. citrate hydroxymutase, EC 4.2.1.3
   Citrate <-> Isocitrate  (cytosol)
   Genes: AP009256_1_1093

4. Isocitrate:NADP+ oxidoreductase (decarboxylating), EC 1.1.1.42
   NADP + Isocitrate -> CO2 + NADPH + 2-Oxoglutarate  (cytosol)
   Genes: AP009256_1_803

5. Isocitrate:NADP+ oxidoreductase (decarboxylating), EC 1.1.1.42
   NADP + Isocitrate <-> H+ + NADPH + Oxalosuccinate  (cytosol)
   Genes: AP009256_1_803

6. oxalosuccinate carboxy-lyase (2-oxoglutarate-forming), EC 1.1.1.42
   H+ + Oxalosuccinate -> CO2 + 2-Oxoglutarate  (cytosol)
   Genes: AP009256_1_803

7. Isocitrate:NADP+ oxidoreductase, EC 1.1.1.42
   NADP + D-threo-Isocitric acid <-> H+ + NADPH + Oxalosuccinate  (cytosol)
   Genes: AP009256_1_803

8. Isocitrate:NADP+ oxidoreductase, EC 1.1.1.42
   NADP + D-erythro-Isocitric acid <-> H+ + NADPH + Oxalosuccinate  (cytosol)
   Genes: AP009256_1_803

9. isocitrate hydro-lyase (cis-aconitate-forming), EC 4.2.1.3
   Isocitrate <-> H2O + cis-Aconitate  (cytosol)
   Genes: AP009256_1_1093

10. citrate hydro-lyase (cis-aconitate-forming), EC 4.2.1.3
   Citrate <-> H2O + cis-Aconitate  (cytosol)
   Genes: AP009256_1_1093

11. isocitrate hydro-lyase (cis-aconitate-forming), EC 4.2.1.3
   D-threo-Isocitric acid <-> H2O + cis-Aconitate  (cytosol)
   Genes: AP009256_1_1093

12. isocitrate hydro-lyase (cis-aconitate-forming), EC 4.2.1.3
   D-erythro-Isocitric acid <-> H2O + cis-Aconitate  (cytosol)
   Genes: AP009256_1_1093

13. citrate hydroxymutase, EC 4.2.1.3
   Citrate <-> D-threo-Isocitric acid  (cytosol)
   Genes: AP009256_1_1093

14. Isocitrate:NADP+ oxidoreductase (decarboxylating), EC 1.1.1.42
   NADP + D-threo-Isocitric acid -> CO2 + NADPH + 2-Oxoglutarate  (cytosol)
   Genes: AP009256_1_803

15. citrate hydroxymutase, EC 4.2.1.3
   Citrate <-> D-erythro-Isocitric acid  (cytosol)
   Genes: AP009256_1_1093

16. Isocitrate:NADP+ oxidoreductase (decarboxylating), EC 1.1.1.42
   NADP + D-erythro-Isocitric acid -> CO2 + NADPH + 2-Oxoglutarate  (cytosol)
   Genes: AP009256_1_803

17. (S)-malate hydro-lyase (fumarate-forming), EC 4.2.1.2
   L-Malate <-> H2O + Fumarate  (cytosol)

18. fumarate reductase, EC 1.3.5.1
   Fumarate + Menaquinol 8 -> Succinate + Menaquinone 8  (cytosol)
   Genes: AP009256_1_613

19. Succinate:CoA ligase (ADP-forming), EC 6.2.1.5
   ATP + CoA + Succinate <-> Phosphate + ADP + Succinyl-CoA  (cytosol)
   Genes: AP009256_1_835 and AP009256_1_836

20. fumarate reductase complex (i.e. FRD, involved in anaerobic respiration, repressed in aerobic respiration), EC 1.3.5.1
   Succinate + Ubiquinone-8 -> Fumarate + Ubiquinol-8  (cytosol)
   Genes: AP009256_1_613

21. fumarate reductase, EC 1.3.5.1
   Fumarate + 2-Demethylmenaquinol 8 -> Succinate + 2-Demethylmenaquinone 8  (cytosol)
   Genes: AP009256_1_613

22. Succinic dehydrogenase, EC 1.3.5.1
   Succinate + Ubiquinone-6 -> Fumarate + Ubiquinol-6  (cytosol)
   Genes: AP009256_1_613

23. fumarate reductase, EC 1.3.5.1
   Fumarate + Menaquinol6 -> Succinate + Menaquinone6  (cytosol)
   Genes: AP009256_1_613

24. succinate dehydrogenase (menaquinol 7:0 proton), EC 1.3.5.1
   Fumarate [cytosol] + mql7 [extracellular space] <-> Succinate [cytosol] + Menaquinone 7 [extracellular space]
   Genes: AP009256_1_613

25. succinate dehydrogenase (methylmenaquinol 7: 0proton), EC 1.3.5.1
   Fumarate [cytosol] + methymenaquinol 7 [extracellular space] -> Succinate [cytosol] + methylmenaquinone 7 [extracellular space]
   Genes: AP009256_1_613

26. Propanoyl-CoA:carbon-dioxide ligase (ADP-forming), EC 6.4.1.3
   ATP + H2CO3 + Propionyl-CoA -> Phosphate + H+ + ADP + D-methylmalonyl-CoA  (cytosol)
   Genes: AP009256_1_263 and AP009256_1_264

27. Itaconate:CoA ligase (ADP-forming), EC 6.2.1.5
   H+ + ATP + CoA + Itaconate <-> Phosphate + ADP + Itaconyl-CoA  (cytosol)
   Genes: AP009256_1_835 and AP009256_1_836

28. butanoyl-CoA:carbon-dioxide ligase (ADP-forming), EC 6.4.1.3
   4 H+ + ATP + H2CO3 + Butyryl-CoA -> Phosphate + ADP + Ethylmalonyl-CoA  (cytosol)
   Genes: AP009256_1_263 and AP009256_1_264

Genes: AP009256_1_8, AP009256_1_803, AP009256_1_474, AP009256_1_835, AP009256_1_836, AP009256_1_1093, AP009256_1_263, AP009256_1_264, AP009256_1_613